R_gnavus (DriesClose/Validation-PaRMMoSaHN): ethylene glycol degradation
Organism: an organism or community that the file does not name
6 reactions and 5 genes.

reaction | equation | compartment | EC | gene rule | PMID
rxn01305_c0: 1,2-Ethanediol:NAD+ oxidoreductase | NAD + 1,2-Ethanediol <-> H+ + NADH + Glycolaldehyde | cytosol | 1.1.1.77 | BPNJPA_00800 or BPNJPA_01710 or BPNJPA_07535 or BPNJPA_09015 or BPNJPA_12475 | -
rxn00979_c0: glycolaldehyde:NAD+ oxidoreductase | H2O + NAD + Glycolaldehyde <-> 2 H+ + NADH + Glycolate | cytosol | 1.2.1.21 | - | -
rxn01615_c0: Propane-1,2-diol:NAD+ oxidoreductase | NAD + 1,2-Propanediol <-> H+ + NADH + L-Lactaldehyde | cytosol | 1.1.1.77 | BPNJPA_00800 or BPNJPA_01710 or BPNJPA_07535 or BPNJPA_09015 or BPNJPA_12475 | -
rxn01053_c0: (S)-lactaldehyde:NAD+ oxidoreductase | H2O + NAD + L-Lactaldehyde -> 2 H+ + NADH + L-Lactate | cytosol | 1.2.1.21 | - | -
rxn15317_c0: (S)-Propane-1,2-diol:NAD+ oxidoreductase | NAD + (2S)-propane-1,2-diol <-> H+ + NADH + L-Lactaldehyde | cytosol | 1.1.1.77 | BPNJPA_00800 or BPNJPA_01710 or BPNJPA_07535 or BPNJPA_09015 or BPNJPA_12475 | -
rxn02209_c0: (R)-Propane-1,2-diol:NAD+ oxidoreductase | NAD + (R)-1,2-Propanediol <-> H+ + NADH + D-Lactaldehyde | cytosol | 1.1.1.77 | BPNJPA_00800 or BPNJPA_01710 or BPNJPA_07535 or BPNJPA_09015 or BPNJPA_12475 | -